AGORA2 Helicobacter pylori ELS37: Pentose phosphate pathway
Organism: Helicobacter pylori ELS37
20 reactions and 17 genes.
Reactions are grouped by the subsystem they have in other AGORA2 strains.

1. arabinose isomerase, EC 5.3.1.3
   D-Arabinose ⇌ D-ribulose  (cytoplasm)

2. D-ribulokinase (reversible), EC 2.7.1.16, 2.7.1.47
   ATP + D-ribulose ⇌ ADP + H+ + D-ribulose 5-phosphate(2-)  (cytoplasm)
   Genes: HPELS_RS00550 or WP_000733528.1

3. Ribulose 5-Phosphate 3-Epimerase, EC 5.1.3.1
   D-ribulose 5-phosphate(2-) ⇌ D-xylulose 5-phosphate(2-)  (cytoplasm)
   Genes: WP_000861454.1 or HPELS_RS07705

4. D-xylulose-5-phosphate:thiamin diphosphate glycolaldehydetransferase
   H+ + Thiamine diphosphate + D-xylulose 5-phosphate(2-) ⇌ alpha,beta-Dihydroxyethyl-ThDP + Glyceraldehyde 3-phosphate  (cytoplasm)
   Genes: WP_014419592.1

5. Transaldolase, EC 2.2.1.2
   Glyceraldehyde 3-phosphate + Sedoheptulose 7-phosphate ⇌ D-Erythrose 4-phosphate + D-Fructose 6-phosphate  (cytoplasm)
   Genes: 1055527.3.1543_41.peg

6. Sedoheptulose 1,7-bisphosphate D-glyceraldehyde-3-phosphate-lyase, EC 4.1.2.13
   Sedoheptulose 1,7-bisphosphate ⇌ Dihydroxyacetone phosphate + D-Erythrose 4-phosphate  (cytoplasm)
   Genes: HPELS_RS00895

7. Transketolase, EC 2.2.1.1
   D-Erythrose 4-phosphate + D-xylulose 5-phosphate(2-) ⇌ D-Fructose 6-phosphate + Glyceraldehyde 3-phosphate  (cytoplasm)
   Genes: 1055527.3.995_42.peg

8. Transketolase, EC 2.2.1.1
   alpha-D-Ribose 5-phosphate + D-xylulose 5-phosphate(2-) ⇌ Glyceraldehyde 3-phosphate + Sedoheptulose 7-phosphate  (cytoplasm)
   Genes: 1055527.3.995_42.peg

9. Ribose-5-Phosphate Isomerase, EC 5.3.1.6
   alpha-D-Ribose 5-phosphate ⇌ D-ribulose 5-phosphate(2-)  (cytoplasm)
   Genes: 1055527.3.746_40.peg

10. beta-D-Glucose-6-phosphateNADP+ 1-oxoreductase, EC 1.1.1.49
   beta-D-glucose 6-phosphate + NADP+ ⇌ 6-phospho-D-glucono-1,5-lactone + H+ + NADPH  (cytoplasm)
   Genes: 1055527.3.230_46.peg

11. Glucose 6-Phosphate Dehydrogenase, EC 1.1.1.363, 1.1.1.49
   D-Glucose 6-phosphate + NADP+ ⇌ 6-phospho-D-glucono-1,5-lactone + H+ + NADPH  (cytoplasm)
   Genes: 1055527.3.230_46.peg

12. 6-Phosphogluconolactonase, EC 3.1.1.31
   6-phospho-D-glucono-1,5-lactone + H2O → 6-Phospho-D-gluconate + H+  (cytoplasm)
   Genes: 1055527.3.229_31.peg

13. 6-phosphogluconate dehydratase, EC 4.2.1.12
   6-Phospho-D-gluconate → 2-Dehydro-3-deoxy-D-gluconate 6-phosphate + H2O  (cytoplasm)
   Genes: 1055527.3.231_2.peg

14. 2-dehydro-3-deoxy-phosphogluconate aldolase, EC 4.1.2.14
   2-Dehydro-3-deoxy-D-gluconate 6-phosphate → Glyceraldehyde 3-phosphate + Pyruvate  (cytoplasm)

15. Glucose dehydrogenase (ubiquinone-8 as acceptor), periplasmatic
   D-glucose [periplasm] + H2O [periplasm] + Ubiquinone-8 [cytoplasm] → D-gluconate [periplasm] + H+ [periplasm] + Ubiquinol-8 [cytoplasm]

16. gluconokinase, EC 2.7.1.12
   ATP + D-gluconate → 6-Phospho-D-gluconate + ADP + H+  (cytoplasm)

17. ATP:Sedoheptulose 1-Phosphotransferase, EC 2.7.1.3
   Sedoheptulose + ATP ⇌ Sedoheptulose 1-phosphate + ADP + H+  (cytoplasm)
   Genes: WP_000016166.1

18. Phosphopentomutase, EC 5.4.2.-, 5.4.2.2, 5.4.2.7
   alpha-D-Ribose 1-phosphate ⇌ alpha-D-Ribose 5-phosphate  (cytoplasm)
   Genes: HPELS_RS05900 or WP_001172164.1

19. Phosphoribosylpyrophosphate Synthetase, EC 2.7.6.1
   ATP + alpha-D-Ribose 5-phosphate ⇌ AMP + H+ + 5-Phospho-alpha-D-ribose 1-diphosphate  (cytoplasm)
   Genes: HPELS_RS02770 or WP_001863453.1

20. 2-Deoxy-D-Ribose 1-Phosphate 1, 5-Phosphomutase Ec:5.4.2.7
   2-Deoxy-D-ribose 1-phosphate ⇌ 2-deoxy-D-ribose 5-phosphate(2-)  (cytoplasm)
   Genes: HPELS_RS05900 or WP_001172164.1

Genes: 1055527.3.231_2.peg, HPELS_RS00895, 1055527.3.230_46.peg, WP_000016166.1, 1055527.3.229_31.peg, HPELS_RS05900, WP_001172164.1, HPELS_RS02770, WP_001863453.1, HPELS_RS00550, WP_000733528.1, WP_000861454.1, HPELS_RS07705, 1055527.3.746_40.peg, 1055527.3.1543_41.peg, WP_014419592.1, 1055527.3.995_42.peg